One subsystem of Achromobacter xylosoxidans GCA_016027035.1 (cristalzucsd/Achromobacter_xylosoxidans), a genome-scale metabolic model of Achromobacter xylosoxidans: 6 reactions and 8 genes.
The model file names no subsystems; reactions are grouped by the subsystem or pathway that their identifiers have in BiGG, VMH, KEGG or MetaCyc, so a group may be only a fragment of its pathway.

reaction | equation | compartment | EC | gene rule | PMID
Methylglyoxal synthase | Dihydroxyacetone phosphate -> Phosphate + Methylglyoxal | cytoplasm | 4.2.3.3 | G_QPR92574__46__1 [QPR92574.1] | -
Lactoylglutathione lyase | Reduced glutathione + Methylglyoxal -> (R)-S-Lactoylglutathione | cytoplasm | 4.4.1.5 | G_QPR95207__46__1 [QPR95207.1] | -
Hydroxyacylglutathione hydrolase | (R)-S-Lactoylglutathione + H2O -> H+ + Reduced glutathione + D-Lactate | cytoplasm | 3.1.2.6 | G_QPR95356__46__1 [QPR95356.1] | -
Aldose reductase (methylglyoxal) | H+ + Methylglyoxal + NADPH -> NADP+ + Acetol cytosol | cytoplasm | 1.1.1.- | G_QPR96969__46__1 [QPR96969.1] or G_QPR94057__46__1 [QPR94057.1] or G_QPR97395__46__1 [QPR97395.1] | -
D-Lactaldehyde:NAD+ 1-oxidoreductase | H+ + Methylglyoxal + NADH -> NAD+ + D-Lactaldehyde | cytoplasm | 1.1.1.79, 1.1.1.78 | G_QPR97810__46__1 [QPR97810.1] | -
Aldose reductase (methylglyoxal) (nadh) | H+ + Methylglyoxal + NADH -> NAD+ + Acetol cytosol | cytoplasm | - | G_QPR97161__46__1 [QPR97161.1] | -

Genes: G_QPR95207__46__1, G_QPR95356__46__1, G_QPR96969__46__1, G_QPR94057__46__1, G_QPR97395__46__1, G_QPR97810__46__1, G_QPR92574__46__1, G_QPR97161__46__1

Subsystem: Methylglyoxal Metabolism